One subsystem of S97_minglc_871_04-11-2021 (andreas-wagner-uzh/community-assembly-2022), a genome-scale metabolic model of an organism or community that the file does not name: 3 reactions.
The model file names no subsystems; reactions are grouped by the subsystem or pathway that their identifiers have in BiGG, VMH, KEGG or MetaCyc, so a group may be only a fragment of its pathway.

1. D-Galactono-1,4-lactone hydroxyacylhydrolase
   H2O + D-Galactono-1,4-lactone <=> galctn-D  (cytosol)

2. D-Galactose:oxygen 6-oxidoreductase
   H2O + O2 + gal => H2O2 + galctn-D  (cytosol)

3. CTP:D-Tagatose 6-phosphate 1-phosphotransferase
   CTP + tag6p-D <=> cdp + D-Tagatose 1,6-biphosphate  (cytosol)

Subsystem: Galactose metabolism